Base excision repair - Streptococcus constellatus subsp. pharyngis C1050
KEGG pathway scg03410
Organism: Streptococcus constellatus subsp. pharyngis C1050 (Prokaryotes > Bacteria > Bacilli > Streptococcus)
Projected from a reference pathway through KEGG orthologs, so not all of it need apply to this organism.
Class: Genetic Information Processing > Replication and repair

Base excision repair (BER) is the predominant DNA damage repair pathway for the processing of small base lesions, derived from oxidation and alkylation damages. BER is normally defined as DNA repair initiated by lesion-specific DNA glycosylases and completed by either of the two sub-pathways: short-patch BER where only one nucleotide is replaced and long-patch BER where 2-13 nucleotides are replaced. Each sub-pathway of BER relies on the formation of protein complexes that assemble at the site of the DNA lesion and facilitate repair in a coordinated fashion. This process of complex formation appears to provide an increase in specificity and efficiency to the BER pathway, thereby facilitating the maintenance of genome integrity by preventing the accumulation of highly toxic repair intermediates.

## Genes
- nth (SCI_0532): putative endonuclease III [K10773; EC 3.2.2.-, 4.2.99.18]
- ung (SCI_0864): uracil-DNA glycosylase [K03648; EC 3.2.2.27]
- mutY (SCI_0744): A/G-specific adenine glycosylase [K03575; EC 3.2.2.31]
- SCI_1886: putative DNA-3-methyladenine glycosylase [K03652; EC 3.2.2.21]
- mutM (SCI_0853): formamidopyrimidine-DNA glycosylase [K10563; EC 3.2.2.23, 4.2.99.18]
- tag (SCI_1847): putative DNA-3-methyladenine glycosylase I [K01246; EC 3.2.2.20]
- xth (SCI_0533): putative exodeoxyribonuclease III [K01142; EC 3.1.11.2]
- polA (SCI_1813): DNA polymerase I [K02335; EC 2.7.7.7]
- recJ (SCI_0709): single-stranded-DNA-specific exonuclease RecJ [K07462; EC 3.1.-.-]
- ligA (SCI_0879): NAD-dependent DNA ligase [K01972; EC 6.5.1.2]
